Reactions with no subsystem in Archaeoglobus fulgidus DSM 4304
Subsystem of No description (dengxiao01/model_contorl), a genome-scale metabolic model of Archaeoglobus fulgidus DSM 4304. It holds 108 reactions and 124 genes.

1. mnxr113436, EC 1.1.1.85
   NADH + CO2 + 4-methyl-2-oxopentanoate <-> (2R,3S)-3-isopropylmalate + NAD(+)  (generic compartment 1)
   Genes: leuB;AF_0628
   Rhea 32271, 32272; KEGG R10052; MetaNetX MNXR113436

2. mnxr113536, EC 4.2.1.33
   (2S)-2-isopropylmalate <-> (2R,3S)-3-isopropylmalate  (generic compartment 1)
   Genes: leuC1;AF_1963 or leuC2;AF_2199 or leuD1;AF_0629 or leuD2;AF_1761
   Rhea 32287, 32288; KEGG R10170; MetaNetX MNXR113536

3. mnxr110863, EC 1.4.1.21
   NADH + H(+) + oxaloacetate + NH4(+) <-> L-aspartate + NAD(+) + H2O  (generic compartment 1)
   Genes: nadX;AF_1838
   Rhea 11788, 11789; KEGG R07164; MetaNetX MNXR110863

4. mnxr110864, EC 1.4.1.21
   L-aspartate + NADP(+) + H2O <-> H(+) + oxaloacetate + NH4(+) + NADPH  (generic compartment 1)
   Genes: nadX;AF_1838
   Rhea 11784, 11785; KEGG R07165; MetaNetX MNXR110864

5. mnxr106426, EC 3.5.4.28
   S-adenosyl-L-homocysteine + H(+) + H2O <-> S-inosyl-L-homocysteine + NH4(+)  (generic compartment 1)
   Genes: mtaD1;AF_0550 or mtaD2;AF_0997
   Rhea 20716, 20717; KEGG R00193; MetaNetX MNXR106426

6. mnxr165504, EC 3.5.1.4
   NH4(+) + a monocarboxylate <-> a monocarboxylic acid amide + H2O  (generic compartment 1)
   Genes: AF_RS09810
   Rhea 12020, 12021; MetaNetX MNXR165504

7. mnxr165805, EC 3.5.1.44
   L-glutaminyl-[protein] + H2O <-> L-glutamyl-[protein] + NH4(+)  (generic compartment 1)
   Genes: cheB;AF_1041 or cheD;AF_1038
   Rhea 16441, 16442; MetaNetX MNXR165805

8. mnxr166262, EC 3.1.1.61
   L-glutamyl-[protein] + methanol <-> [protein]-L-glutamate 5-O-methyl ester + H2O  (generic compartment 1)
   Genes: cheB;AF_1041
   Rhea 23236, 23237; MetaNetX MNXR166262

9. mnxr171074
   L-glutamyl-[protein] + ADP-ribose <-> 5-O-(ADP-D-ribosyl)-L-glutamyl-[protein] + H2O  (generic compartment 1)
   Genes: AF_RS07675
   Rhea 58248, 58249; MetaNetX MNXR171074

10. mnxr165943, EC 6.1.1.23
   tRNA(Asx) + L-aspartate + ATP <-> L-aspartyl-tRNA(Asx) + diphosphate + AMP  (generic compartment 1)
   Genes: aspS;AF_0920
   Rhea 18349, 18350; MetaNetX MNXR165943

11. mnxr114227, EC 1.1.1.382, 1.1.1.383, 1.1.1.86
   NADH + (2S)-2-acetolactate + H(+) <-> (2R)-2,3-dihydroxy-3-methylbutanoate + NAD(+)  (generic compartment 1)
   Genes: ilvC;AF_1985
   Rhea 30627, 30628; KEGG R10916; MetaNetX MNXR114227

12. mnxr165702, EC 1.16.1.10, 1.16.1.7
   2 a Fe(III)-siderophore + NADH <-> 2 a Fe(II)-siderophore + NAD(+)  (generic compartment 1)
   Genes: feR;AF_0830
   Rhea 15061, 15062; MetaNetX MNXR165702

13. mnxr166563, EC 1.16.1.10, 1.16.1.9
   2 a Fe(III)-siderophore + NADPH <-> 2 a Fe(II)-siderophore + NADP(+)  (generic compartment 1)
   Genes: feR;AF_0830
   Rhea 28795, 28796; MetaNetX MNXR166563

14. mnxr165528, EC 1.2.1.70
   tRNA(Glu) + (S)-4-amino-5-oxopentanoate + NADP(+) <-> L-Glutamyl-tRNA(Glu) + NADPH  (generic compartment 1)
   Genes: hemA;AF_1975
   Rhea 12344, 12345; MetaNetX MNXR165528

15. mnxr166281, EC 6.1.1.17
   tRNA(Glu) + ATP + L-glutamate <-> diphosphate + AMP + L-Glutamyl-tRNA(Glu)  (generic compartment 1)
   Genes: gltX;AF_0260
   Rhea 23540, 23541; MetaNetX MNXR166281

16. mnxr166709, EC 1.5.1.40, 1.6.99.n1
   oxidized coenzyme F420-(gamma-Glu)(n) + NADPH <-> reduced coenzyme F420-(gamma-Glu)(n) + NADP(+)  (generic compartment 1)
   Genes: fno;AF_0892
   Rhea 31363, 31364; MetaNetX MNXR166709

17. mnxr165824, EC 1.5.98.1
   oxidized coenzyme F420-(gamma-Glu)(n) + 5,10-methylenetetrahydromethanopterin <-> reduced coenzyme F420-(gamma-Glu)(n) + 5,10-methenyl-5,6,7,8-tetrahydromethanopterin  (generic compartment 1)
   Genes: mtd;AF_0714
   Rhea 16721, 16722; MetaNetX MNXR165824

18. mnxr166128, EC 1.5.98.2
   oxidized coenzyme F420-(gamma-Glu)(n) + 5-methyl-5,6,7,8-tetrahydromethanopterin <-> reduced coenzyme F420-(gamma-Glu)(n) + 5,10-methylenetetrahydromethanopterin  (generic compartment 1)
   Genes: mer;AF_1066
   Rhea 21144, 21145; MetaNetX MNXR166128

19. mnxr168817, EC 1.6.5.10, 1.6.5.2
   a quinol + NADP(+) <-> NADPH + a quinone  (generic compartment 1)
   Genes: wrbA
   Rhea 46164, 46165; MetaNetX MNXR168817

20. mnxr168816, EC 1.6.5.11, 1.6.5.2, 1.6.5.9
   NADH + a quinone <-> a quinol + NAD(+)  (generic compartment 1)
   Genes: wrbA
   Rhea 46160, 46161; MetaNetX MNXR168816

21. mnxr168371, EC 2.3.1.286
   N(6)-acetyl-L-lysyl-[protein] + NAD(+) + H2O <-> L-lysyl-[protein] + nicotinamide + 2''-O-acetyl-ADP-D-ribose  (generic compartment 1)
   Genes: cobB1;AF_1676 or cobB2;Sir2Af2;AF_0112
   Rhea 43636, 43637; MetaNetX MNXR168371

22. mnxr169075
   N(6)-succinyl-L-lysyl-[protein] + NAD(+) + H2O <-> L-lysyl-[protein] + 2''-O-succinyl-ADP-D-ribose + nicotinamide  (generic compartment 1)
   Genes: cobB1;AF_1676
   Rhea 47668, 47669; MetaNetX MNXR169075

23. mnxr171634
   NADH + H(+) + 2-dehydropantoate <-> (R)-pantoate + NAD(+)  (generic compartment 1)
   Genes: AF_RS08525
   Rhea 61292, 61293; MetaNetX MNXR171634

24. mnxr149878, EC 3.1.3.25
   myo-inositol + phosphate <-> a myo-inositol phosphate + H2O  (generic compartment 1)
   Genes: suhB;AF_2372
   Rhea 24056, 24057; KEGG R07343; MetaNetX MNXR149878

25. mnxr165396, EC 6.1.1.1
   tRNA(Tyr) + ATP + L-tyrosine <-> diphosphate + AMP + L-Tyrosyl-tRNA(Tyr)  (generic compartment 1)
   Genes: tyrS;AF_0776
   Rhea 10220, 10221; MetaNetX MNXR165396

26. mnxr165425, EC 6.1.1.9
   tRNA(Val) + L-valine + ATP <-> diphosphate + AMP + L-Valyl-tRNA(Val)  (generic compartment 1)
   Genes: valS;AF_2224
   Rhea 10704, 10705; MetaNetX MNXR165425

27. mnxr165442, EC 6.1.1.5
   tRNA(Ile) + ATP + L-isoleucine <-> diphosphate + AMP + L-Isoleucyl-tRNA(Ile)  (generic compartment 1)
   Genes: ileS;AF_0633
   Rhea 11060, 11061; MetaNetX MNXR165442

28. mnxr165482, EC 6.1.1.4
   tRNA(Leu) + L-leucine + ATP <-> diphosphate + AMP + L-Leucyl-tRNA(Leu)  (generic compartment 1)
   Genes: leuS;AF_2421
   Rhea 11688, 11689; MetaNetX MNXR165482

29. mnxr165492, EC 3.1.4.58
   RNA(n)-2',3'-cyclic phosphate + H2O <-> RNA(n)-2'- phosphate  (generic compartment 1)
   Genes: thpR
   Rhea 11828, 11829; MetaNetX MNXR165492

30. mnxr165522, EC 6.1.1.11
   tRNA(Ser) + ATP + L-serine <-> L-seryl-tRNA(Ser) + diphosphate + AMP  (generic compartment 1)
   Genes: serS;AF_2035
   Rhea 12292, 12293; MetaNetX MNXR165522

31. mnxr165543, EC 1.2.7.8
   2 oxidized [2Fe-2S]-[ferredoxin] + indole-3-pyruvate + CoA <-> 2 reduced [2Fe-2S]-[ferredoxin] + CO2 + S-2-(indol-3-yl)acetyl-CoA  (generic compartment 1)
   Genes: iorA;AF_1489 or iorB;AF_2030
   Rhea 12645, 12646; MetaNetX MNXR165543

32. mnxr165867, EC 1.2.7.3
   2 oxidized [2Fe-2S]-[ferredoxin] + 2-oxoglutarate + CoA <-> 2 reduced [2Fe-2S]-[ferredoxin] + succinyl-CoA + CO2  (generic compartment 1)
   Genes: korA;AF_0469 or korB;AF_0468 or korC;korG;AF_0471
   Rhea 17297, 17298; MetaNetX MNXR165867

33. mnxr166121, EC 1.2.7.4
   2 oxidized [2Fe-2S]-[ferredoxin] + CO + H2O <-> 2 reduced [2Fe-2S]-[ferredoxin] + CO2  (generic compartment 1)
   Genes: cdhA1;AF_1100 or cdhA2;AF_2397 or cooS;AF_1849
   Rhea 21040, 21041; MetaNetX MNXR166121

34. mnxr166331, EC 2.8.1.4
   2 oxidized [2Fe-2S]-[ferredoxin] + [ThiI sulfur-carrier protein]-L-cysteine + a 4-thiouridine in tRNA + diphosphate + AMP <-> 2 reduced [2Fe-2S]-[ferredoxin] + [ThiI sulfur-carrier protein]-S-sulfanyl-L-cysteine + a uridine in tRNA + ATP  (generic compartment 1)
   Genes: thiI;AF_0879
   Rhea 24176, 24177; MetaNetX MNXR166331

35. mnxr165638, EC 3.1.1.96
   tRNA + a D-alpha-amino acid <-> a D-aminoacyl-tRNA + H2O  (generic compartment 1)
   Genes: dtdA;AF_0625
   Rhea 13953, 13954; MetaNetX MNXR165638

36. mnxr165659, EC 6.1.1.15
   tRNA(Pro) + L-proline + ATP <-> diphosphate + AMP + L-Prolyl-tRNA(Pro)  (generic compartment 1)
   Genes: proS;AF_1609
   Rhea 14305, 14306; MetaNetX MNXR165659

37. mnxr165664, EC 2.7.7.72
   a tRNA precursor + 2 CTP + ATP <-> a tRNA with a 3' CCA end + 3 diphosphate  (generic compartment 1)
   Genes: cca;AF_2156
   Rhea 14433, 14434; MetaNetX MNXR165664

38. mnxr165672, EC 6.3.5.6
   L-aspartyl-tRNA(Asn) + L-glutamine + ATP + H2O <-> ADP + L-glutamate + L-Asparaginyl-tRNA(Asn) + phosphate  (generic compartment 1)
   Genes: gatB;AF_2116 or gatC;AF_2328
   Rhea 14513, 14514; MetaNetX MNXR165672

39. mnxr165884, EC 6.3.5.7
   L-glutamyl-tRNA(Gln) + L-glutamine + ATP + H2O <-> ADP + L-glutamate + L-Glutaminyl-tRNA(Gln) + phosphate  (generic compartment 1)
   Genes: gatA;AF_2329 or gatB;AF_2116 or gatC;AF_2328 or gatD;AF_0882 or gatE;AF_1440
   Rhea 17521, 17522; MetaNetX MNXR165884

40. mnxr165696, EC 3.6.1.7
   an acyl phosphate + H2O <-> a carboxylate + phosphate  (generic compartment 1)
   Genes: acyP;AF_0818
   Rhea 14965, 14966; MetaNetX MNXR165696

41. mnxr165870, EC 6.1.1.21
   tRNA(His) + L-histidine + ATP <-> diphosphate + AMP + L-Histidyl-tRNA(His)  (generic compartment 1)
   Genes: hisS;AF_1642
   Rhea 17313, 17314; MetaNetX MNXR165870

42. mnxr165918, EC 2.7.11.1, 2.7.11.11, 2.7.11.12, 2.7.11.13, 2.7.11.17, 2.7.11.21, 2.7.11.22, 2.7.11.24, 2.7.11.25, 2.7.12.1, 2.7.12.2
   O-phospho-L-seryl-[protein] + ADP <-> L-seryl-[protein] + ATP  (generic compartment 1)
   Genes: AF_RS03380 or rio1;AF_1804 or rio2;AF_2426
   Rhea 17989, 17990; MetaNetX MNXR165918

43. mnxr165949, EC 4.1.99.12
   D-ribulose 5-phosphate <-> H(+) + (2S)-2-hydroxy-3-oxobutyl phosphate + formate  (generic compartment 1)
   Genes: ribB;AF_2107
   Rhea 18457, 18458; MetaNetX MNXR165949

44. mnxr166461, EC 2.5.1.78
   6,7-dimethyl-8-(1-D-ribityl)lumazine + H(+) + phosphate + 2 H2O <-> (2S)-2-hydroxy-3-oxobutyl phosphate + 5-amino-6-(D-ribitylamino)uracil  (generic compartment 1)
   Genes: ribH;ribE;AF_2128
   Rhea 26152, 26153; MetaNetX MNXR166461

45. mnxr166021, EC 6.1.1.20
   tRNA(Phe) + ATP + L-phenylalanine <-> diphosphate + AMP + L-Phenylalanyl-tRNA(Phe)  (generic compartment 1)
   Genes: pheS;AF_1955 or pheT;AF_1424
   Rhea 19413, 19414; MetaNetX MNXR166021

46. mnxr166047, EC 2.4.2.1
   alpha-D-ribose 1-phosphate + a purine nucleobase <-> a purine D-ribonucleoside + phosphate  (generic compartment 1)
   Genes: mtnP
   Rhea 19805, 19806; MetaNetX MNXR166047

47. mnxr166084, EC 6.1.1.19
   tRNA(Arg) + ATP + L-arginine <-> diphosphate + AMP + L-Arginyl-tRNA(Arg)  (generic compartment 1)
   Genes: argS;AF_0894
   Rhea 20301, 20302; MetaNetX MNXR166084

48. mnxr166108, EC 6.1.1.6
   L-lysyl-tRNA(Lys) + diphosphate + AMP <-> tRNA(Lys) + L-lysine + ATP  (generic compartment 1)
   Genes: lysS;AF_1216
   Rhea 20792, 20793; MetaNetX MNXR166108

49. mnxr166142, EC 1.15.1.2
   reduced + superoxide <-> oxidized + H2O2  (generic compartment 1)
   Genes: AF_RS01760
   Rhea 21324, 21325; MetaNetX MNXR166142

50. mnxr166205, EC 5.4.99.12
   uridine(38/39/40) in tRNA <-> pseudouridine(38/39/40) in tRNA  (generic compartment 1)
   Genes: truA;AF_1730
   Rhea 22376, 22377; MetaNetX MNXR166205

51. mnxr166311, EC 6.5.1.4
   (RNA)-3'-(3'-phosphooxy-ribonucleotide) + ATP <-> (RNA)-3'-(2',3'-cyclophosphooxy)-ribonucleotide + diphosphate + AMP  (generic compartment 1)
   Genes: rtcA;AF_1435
   Rhea 23976, 23977; MetaNetX MNXR166311

52. mnxr166315, EC 2.1.1.63
   L-cysteinyl-[protein] + a 6-O-methyl-2'-deoxyguanosine in DNA <-> S-methyl-L-cysteinyl-[protein] + a 2'-deoxyguanosine in DNA  (generic compartment 1)
   Genes: ogt;AF_2314
   Rhea 24000, 24001; MetaNetX MNXR166315

53. mnxr170058, EC 2.1.1.63
   L-cysteinyl-[protein] + a 4-O-methyl-thymidine in DNA <-> S-methyl-L-cysteinyl-[protein] + a thymidine in DNA  (generic compartment 1)
   Genes: ogt;AF_2314
   Rhea 53428, 53429; MetaNetX MNXR170058

54. mnxr166322, EC 6.1.1.2
   tRNA(Trp) + ATP + L-tryptophan <-> diphosphate + AMP + L-Tryptophanyl-tRNA(Trp)  (generic compartment 1)
   Genes: trpS;AF_1694
   Rhea 24080, 24081; MetaNetX MNXR166322

55. mnxr166324, EC 2.4.2.29
   guanosine(34) in tRNA + 7-aminomethyl-7-carbaguanine <-> 7-aminomethyl-7-carbaguanosine(34) in tRNA + guanine  (generic compartment 1)
   Genes: tgt;AF_1485
   Rhea 24104, 24105; MetaNetX MNXR166324

56. mnxr168283, EC 2.4.2.48
   7-cyano-7-carbaguanosine(15) in tRNA + guanine <-> guanosine(15) in tRNA + 7-cyano-7-deazaguanine  (generic compartment 1)
   Genes: tgtA;AF_0588
   Rhea 43164, 43165; MetaNetX MNXR168283

57. mnxr166363, EC 6.1.1.3
   tRNA(Thr) + L-threonine + ATP <-> diphosphate + AMP + L-Threonyl-tRNA(Thr)  (generic compartment 1)
   Genes: thrS;AF_0548
   Rhea 24624, 24625; MetaNetX MNXR166363

58. mnxr166416, EC 6.1.1.27
   tRNA(Cys) + O-phospho-L-serine + ATP <-> O-phospho-L-seryl-tRNA(Cys) + diphosphate + AMP  (generic compartment 1)
   Genes: sepS;AF_0110
   Rhea 25678, 25679; MetaNetX MNXR166416

59. mnxr166418, EC 2.5.1.73
   O-phospho-L-seryl-tRNA(Cys) + hydrogen sulfide <-> L-Cysteinyl-tRNA(Cys) + phosphate  (generic compartment 1)
   Genes: pscS or pscS
   Rhea 25686, 25687; MetaNetX MNXR166418

60. mnxr165903, EC 6.1.1.16
   tRNA(Cys) + ATP + L-cysteine <-> diphosphate + AMP + L-Cysteinyl-tRNA(Cys)  (generic compartment 1)
   Genes: cysS;AF_0411
   Rhea 17773, 17774; MetaNetX MNXR165903

61. mnxr166514, EC 2.5.1.89
   geranylgeranyl diphosphate + 7 isopentenyl diphosphate <-> tri-trans,hepta-cis-undecaprenyl diphosphate + 7 diphosphate  (generic compartment 1)
   Genes: uppS;AF_1219
   Rhea 27622, 27623; MetaNetX MNXR166514

62. mnxr166859, EC 2.5.1.46
   [eIF5A protein]-L-lysine + spermidine <-> [eIF5A protein]-deoxyhypusine + propane-1,3-diamine  (generic compartment 1)
   Genes: dys1;AF_2195 or dys2;AF_2300
   Rhea 33299, 33300; MetaNetX MNXR166859

63. mnxr167256, EC 2.3.1.234
   adenosine(37) in tRNA + L-threonylcarbamoyladenylate <-> N(6)-L-threonylcarbamoyladenosine(37) in tRNA + AMP  (generic compartment 1)
   Genes: kae1;AF_1112
   Rhea 37059, 37060; MetaNetX MNXR167256

64. mnxr167260, EC 2.8.4.5
   N(6)-L-threonylcarbamoyladenosine(37) in tRNA + [sulfur carrier]-SH + 2 (S)-S-adenosyl-L-methionine + AH2 <-> 2-methylsulfanyl-N(6)-L-threonylcarbamoyladenosine(37) in tRNA + [sulfur carrier]-H + S-adenosyl-L-homocysteine + 5'-deoxyadenosine + A + L-methionine  (generic compartment 1)
   Genes: AF_RS06300
   Rhea 37075, 37076; MetaNetX MNXR167260

65. mnxr168426, EC 2.8.1.7
   [sulfur carrier]-SH + L-alanine <-> [sulfur carrier]-H + L-cysteine  (generic compartment 1)
   Genes: iscS1;AF_0186 or iscS2;AF_0564
   Rhea 43892, 43893; MetaNetX MNXR168426

66. mnxr165549, EC 2.1.1.77
   [protein]-L-beta-isoaspartate alpha-methyl ester + S-adenosyl-L-homocysteine <-> [protein]-L-beta-isoaspartate + (S)-S-adenosyl-L-methionine  (generic compartment 1)
   Genes: pcm1;AF_0036 or pcm2;AF_2322
   Rhea 12705, 12706; MetaNetX MNXR165549

67. mnxr167168, EC 2.1.1.98
   diphthine-[translation elongation factor 2] + 3 S-adenosyl-L-homocysteine <-> 2-[(3S)-amino-3-carboxypropyl]-L-histidyl-[translation elongation factor 2] + 3 (S)-S-adenosyl-L-methionine  (generic compartment 1)
   Genes: dphB;AF_0381
   Rhea 36415, 36416; MetaNetX MNXR167168

68. mnxr167189, EC 2.1.1.282
   4-demethyl-7-[(3S)-3-amino-3-carboxypropyl]wyosine(37) in tRNA(Phe) + (S)-S-adenosyl-L-methionine <-> 7-[(3S)-3-amino-3-carboxypropyl]wyosine(37) in tRNA(Phe) + S-adenosyl-L-homocysteine  (generic compartment 1)
   Genes: taw3;AF_2059
   Rhea 36635, 36636; MetaNetX MNXR167189

69. mnxr168209, EC 2.1.1.166
   uridine(2552) in 23S rRNA + (S)-S-adenosyl-L-methionine <-> 2'-O-methyluridine(2552) in 23S rRNA + S-adenosyl-L-homocysteine  (generic compartment 1)
   Genes: rlmE;rrmJ;AF_2051
   Rhea 42720, 42721; MetaNetX MNXR168209

70. mnxr168254, EC 2.1.1.206
   2'-O-methylcytidine(56) in tRNA + S-adenosyl-L-homocysteine <-> cytidine(56) in tRNA + (S)-S-adenosyl-L-methionine  (generic compartment 1)
   Genes: AF_RS03805
   Rhea 42968, 42969; MetaNetX MNXR168254

71. mnxr168273, EC 2.1.1.213
   guanosine(10) in tRNA + 2 (S)-S-adenosyl-L-methionine <-> N(2)-dimethylguanosine(10) in tRNA + 2 S-adenosyl-L-homocysteine  (generic compartment 1)
   Genes: trmG10;AF_1257
   Rhea 43124, 43125; MetaNetX MNXR168273

72. mnxr168277, EC 2.1.1.216
   guanosine(26) in tRNA + 2 (S)-S-adenosyl-L-methionine <-> N(2)-dimethylguanosine(26) in tRNA + 2 S-adenosyl-L-homocysteine  (generic compartment 1)
   Genes: trm1;AF_0815
   Rhea 43140, 43141; MetaNetX MNXR168277

73. mnxr168750
   (S)-S-adenosyl-L-methionine + Co(II)-factor III + H(+) <-> S-adenosyl-L-homocysteine + Co(II)-factor IV  (generic compartment 1)
   Genes: cbiHC;cobJH;AF_0724
   Rhea 45852, 45853; MetaNetX MNXR168750

74. mnxr168923, EC 2.1.1.260
   a pseudouridine in 16S/18S rRNA + (S)-S-adenosyl-L-methionine <-> an N(1)-methylpseudouridine in 16S/18S rRNA + S-adenosyl-L-homocysteine  (generic compartment 1)
   Genes: nep1;AF_0734
   Rhea 46696, 46697; MetaNetX MNXR168923

75. mnxr169617, EC 2.1.1.256
   guanosine(6) in tRNA + (S)-S-adenosyl-L-methionine <-> N(2)-methylguanosine(6) in tRNA + S-adenosyl-L-homocysteine  (generic compartment 1)
   Genes: trm14;AF_2178
   Rhea 51116, 51117; MetaNetX MNXR169617

76. mnxr170470, EC 2.1.1.257
   N(1)-methylpseudouridine(54) in tRNA + S-adenosyl-L-homocysteine <-> pseudouridine(54) in tRNA + (S)-S-adenosyl-L-methionine  (generic compartment 1)
   Genes: trmY;AF_1056
   Rhea 55292, 55293; MetaNetX MNXR170470

77. mnxr170998
   uridine(54) in tRNA <-> pseudouridine(54) in tRNA  (generic compartment 1)
   Genes: pus10;AF_1152
   Rhea 57876, 57877; MetaNetX MNXR170998

78. mnxr169382, EC 4.1.99.22
   (8S)-3',8-cyclo-7,8-dihydroguanosine 5'-triphosphate + 5'-deoxyadenosine + A + L-methionine <-> (S)-S-adenosyl-L-methionine + GTP + AH2  (generic compartment 1)
   Genes: moaA;AF_2006
   Rhea 49576, 49577; MetaNetX MNXR169382

79. mnxr170927
   L-glutaminyl-[protein] + (S)-S-adenosyl-L-methionine <-> N(5)-methyl-L-glutaminyl-[protein] + S-adenosyl-L-homocysteine  (generic compartment 1)
   Genes: AF_RS08970
   Rhea 57452, 57453; MetaNetX MNXR170927

80. mnxr168324
   S-sulfanyl-L-cysteinyl-[cysteine desulfurase] + [sulfur-carrier protein ThiS]-C-terminal Gly-Gly-AMP + AH2 <-> L-cysteinyl-[cysteine desulfurase] + [sulfur-carrier protein ThiS]-C-terminal Gly-NH-CH2-C(O)SH + A + AMP  (generic compartment 1)
   Genes: thiI;AF_0879
   Rhea 43340, 43341; MetaNetX MNXR168324

81. mnxr168976, EC 1.8.99.5
   [DsrC protein]-disulfide + hydrogen sulfide + 2 A + 3 H2O <-> [DsrC protein]-dithiol + 2 AH2 + sulfite  (generic compartment 1)
   Genes: dsrA;AF_0423 or dsrB;AF_0424
   Rhea 47008, 47009; MetaNetX MNXR168976

82. mnxr168979, EC 1.8.99.5
   [DsrC protein]-disulfide + 3 AH2 + sulfite <-> [DsrC protein]-S-sulfanyl-L-cysteine/L-cysteine + 3 A + 3 H2O  (generic compartment 1)
   Genes: dsrA;AF_0423 or dsrB;AF_0424
   Rhea 47020, 47021; MetaNetX MNXR168979

83. mnxr189386, EC 1.1.99.6
   AH2 + pyruvate <-> A + (R)-lactate  (generic compartment 1)
   Genes: dld;AF_0394
   Rhea 15089, 15090; MetaNetX MNXR189386

84. mnxr189470, EC 1.11.1.21
   AH2 + H2O2 <-> A + 2 H2O  (generic compartment 1)
   Genes: katG;perA;AF_2233
   Rhea 30275, 30276; MetaNetX MNXR189470

85. mnxr194260
   8 AH2 + 2,3-bis-O-(geranylgeranyl)-sn-glycerol 1-phosphate <-> 2,3-bis-O-(phytanyl)-sn-glycerol 1-phosphate + 8 A  (generic compartment 1)
   Genes: AF_RS02360
   Rhea 64368, 64369; MetaNetX MNXR194260

86. mnxr194262
   8 AH2 + a 2,3-bis-O-(geranylgeranyl)-sn-glycerol 1-phospholipid <-> a 2,3-bis-O-phytanyl-sn-glycerol 1-phospholipid + 8 A  (generic compartment 1)
   Genes: AF_RS02360
   Rhea 64376, 64377; MetaNetX MNXR194262

87. mnxr165600, EC 6.1.1.10
   tRNA(Met) + ATP + L-methionine <-> diphosphate + AMP + L-Methionyl-tRNA (Met)  (generic compartment 1)
   Genes: metG;AF_1453
   Rhea 13481, 13482; MetaNetX MNXR165600

88. mnxr167371, EC 2.5.1.129
   dimethylallyl phosphate + FMNH2 <-> prenyl-FMNH2 + phosphate  (generic compartment 1)
   Genes: ubiX;AF_1214
   Rhea 37743, 37744; MetaNetX MNXR167371

89. mnxr168179, EC 5.4.99.25
   uridine(55) in tRNA <-> pseudouridine(55) in tRNA  (generic compartment 1)
   Genes: pus10;AF_1152 or truB;AF_0238
   Rhea 42532, 42533; MetaNetX MNXR168179

90. mnxr168181, EC 5.4.99.27
   uridine(13) in tRNA <-> pseudouridine(13) in tRNA  (generic compartment 1)
   Genes: truD;AF_1677
   Rhea 42540, 42541; MetaNetX MNXR168181

91. mnxr168189, EC 6.1.1.11
   tRNA(Sec) + ATP + L-serine <-> L-seryl-tRNA(Sec) + diphosphate + AMP  (generic compartment 1)
   Genes: serS;AF_2035
   Rhea 42580, 42581; MetaNetX MNXR168189

92. mnxr168367, EC 6.3.4.22
   cytidine(34) in tRNA(Ile2) + agmatine + ATP + H2O <-> 2-agmatinylcytidine(34) in tRNA(Ile2) + AMP + 2 phosphate  (generic compartment 1)
   Genes: tiaS;AF_2259
   Rhea 43608, 43609; MetaNetX MNXR168367

93. mnxr168549, EC 2.7.4.6
   ATP + a 2'-deoxyribonucleoside 5'-diphosphate <-> ADP + a 2'-deoxyribonucleoside 5'-triphosphate  (generic compartment 1)
   Genes: ndk;AF_0767
   Rhea 44640, 44641; MetaNetX MNXR168549

94. mnxr166212, EC 2.7.7.31, 2.7.7.49, 2.7.7.7
   DNA(n) + a 2'-deoxyribonucleoside 5'-triphosphate <-> DNA(n+1) + diphosphate  (generic compartment 1)
   Genes: polC;AF_1722 or polB;AF_1790 or pol;polB;AF_0497
   Rhea 22508, 22509; MetaNetX MNXR166212

95. mnxr168625, EC 2.1.1.245
   [Co(I) corrinoid Fe-S protein] + 5-methyltetrahydrosarcinapterin <-> [methyl-Co(III) corrinoid Fe-S protein] + 5,6,7,8-tetrahydrosarcinapterin  (generic compartment 1)
   Genes: cdhE;AF_0376
   Rhea 45196, 45197; MetaNetX MNXR168625

96. mnxr168629, EC 2.3.1.169
   [Co(I) corrinoid Fe-S protein] + acetyl-CoA <-> [methyl-Co(III) corrinoid Fe-S protein] + CO + CoA  (generic compartment 1)
   Genes: cdhC;AF_0379
   Rhea 45212, 45213; MetaNetX MNXR168629

97. mnxr168913, EC 2.7.11.1, 2.7.11.11, 2.7.11.12, 2.7.11.13, 2.7.11.17, 2.7.11.21, 2.7.11.22, 2.7.11.24, 2.7.11.25, 2.7.12.1, 2.7.12.2
   L-threonyl-[protein] + ATP <-> O-phospho-L-threonyl-[protein] + ADP  (generic compartment 1)
   Genes: AF_RS03380 or rio1;AF_1804 or rio2;AF_2426
   Rhea 46608, 46609; MetaNetX MNXR168913

98. mnxr170128, EC 3.1.1.96
   glycyl-tRNA(Ala) + H2O <-> tRNA(Ala) + glycine  (generic compartment 1)
   Genes: dtdA;AF_0625
   Rhea 53744, 53745; MetaNetX MNXR170128

99. mnxr165537, EC 6.1.1.7
   tRNA(Ala) + L-alanine + ATP <-> diphosphate + AMP + L-Alanyl-tRNA(Ala)  (generic compartment 1)
   Genes: alaS;AF_2255
   Rhea 12540, 12541; MetaNetX MNXR165537

100. mnxr165773, EC 6.1.1.14
   tRNA(Gly) + glycine + ATP <-> diphosphate + AMP + Glycyl-tRNA(Gly)  (generic compartment 1)
   Genes: glyS;AF_0916
   Rhea 16013, 16014; MetaNetX MNXR165773

101. mnxr170279
   4-O-(ADP-D-ribosyl)-L-aspartyl-[protein] + H2O <-> L-aspartyl-[protein] + ADP-ribose  (generic compartment 1)
   Genes: AF_RS07675
   Rhea 54428, 54429; MetaNetX MNXR170279

102. mnxr170284, EC 3.1.1.29
   tRNA + an N-acyl-L-amino acid <-> N-acyl-L-alpha-aminoacyl-tRNA + H2O  (generic compartment 1)
   Genes: pth;AF_2095
   Rhea 54448, 54449; MetaNetX MNXR170284

103. mnxr171617, EC 2.7.1.-
   GDP + H(+) + CoA <-> GTP + 3'-dephospho-CoA  (generic compartment 1)
   Genes: AF_RS05635
   Rhea 61156, 61157; KEGG R12608; MetaNetX MNXR171617

104. mnxr171840, EC 1.11.1.24
   [thioredoxin]-dithiol + a hydroperoxide <-> [thioredoxin]-disulfide + a ribonucleoside + H2O  (generic compartment 1)
   Genes: AF_RS01355
   Rhea 62620, 62621; MetaNetX MNXR171840

105. mnxr194631, EC 4.2.99.18
   phospho-5'-(DNA) + (DNA)-3'-(deoxyribonucleoside 5'-phosphate)-(2,3-dehydro-2,3-deoxyribose 5'-phosphate) <-> (DNA)-(deoxyribonucleoside 5'-phosphate)-(deoxyribose 5'-phosphate)-(deoxyribonucleoside 5'-phosphate)  (generic compartment 1)
   Genes: ogg;AF_0371
   Rhea 66592, 66593; MetaNetX MNXR194631

106. mnxr165929, EC 2.7.4.6
   ATP + a ribonucleoside 5'-diphosphate <-> ADP + a ribonucleoside 5'-triphosphate  (generic compartment 1)
   Genes: ndk;AF_0767
   Rhea 18113, 18114; MetaNetX MNXR165929

107. mnxr166137, EC 2.7.7.48, 2.7.7.6
   RNA(n) + a ribonucleoside 5'-triphosphate <-> RNA(n+1) + diphosphate  (generic compartment 1)
   Genes: rpoA2;AF_1889 or rpoB1;AF_1887 or rpoD;AF_2282 or rpoH;AF_1885 or rpoK;AF_1131 or rpoL;AF_0207 or rpoN;AF_1130 or rpoP;AF_0056
   Rhea 21248, 21249; MetaNetX MNXR166137

108. mnxr166293, EC 3.6.1.15
   a ribonucleoside 5'-triphosphate + H2O <-> a ribonucleoside 5'-diphosphate + phosphate  (generic compartment 1)
   Genes: AF_RS04135
   Rhea 23680, 23681; MetaNetX MNXR166293